De Novo Triacylglycerol Biosynthesis TG(18:1(11Z)/18:4(6Z,9Z,12Z,15Z)/20:1(11Z)) (SMP0066204, PW067214)

Organism: Mus musculus
Category: Metabolic

Summary:
A triglyceride (TG, triacylglycerol, TAG, or triacylglyceride) is an ester derived from glycerol and three fatty acids. Triglycerides are the main constituents of body fat in humans and other animals, as well as vegetable fat. They are also present in the blood to enable the bidirectional transference of adipose fat and blood glucose from the liver, and are a major component of human skin oils (Wikipedia). De novo biosynthesis of triglycerides is also known as the phosphatidic acid pathway, and it is mainly associated with the liver and adipose tissue. All membrane-localized enzymes are coloured dark green in the image. First, dihydroxyacetone phosphate (or glycerone phosphate) from glycolysis is used by the cytosolic enzyme glycerol-3-phosphate dehydrogenase [NAD(+)] to synthesize sn-glycerol 3-phosphate. Second, the mitochondrial outer membrane enzyme glycerol-3-phosphate acyltransferase esterifies an acyl-group to the sn-1 position of sn-glycerol 3-phosphate to form 1-acyl-sn-glycerol 3-phosphate (lysophosphatidic acid or LPA). The next three steps are localized to the endoplasmic reticulum membrane. The enzyme 1-acyl-sn-glycerol-3-phosphate acyltransferase converts LPA into phosphatidic acid (1,2-diacyl-sn-glycerol 3-phosphate) by esterifying an acyl-group to the sn-2 position of the glycerol backbone. Next, magnesium-dependent phosphatidate phosphatase catalyzes the conversion of phosphatidic acid into diacylglycerol. Last, the enzyme diacylglycerol O-acyltransferase synthesizes triacylglycerol from diacylglycerol and a fatty acyl-CoA.

Reactions:
1. NADH + Dihydroxyacetone phosphate + Hydrogen Ion => NAD + Glycerol 3-phosphate; catalyst: Glycerol-3-phosphate dehydrogenase [NAD(+)], cytoplasmic (Gpd1)
2. Glycerol 3-phosphate + cis-Vaccenoyl-CoA => Coenzyme A + LPA(18:1(11Z)/0:0); catalyst: Glycerol-3-phosphate acyltransferase 1, mitochondrial (Gpam)
3. Transport: LPA(18:1(11Z)/0:0) [Mitochondrial Outer Membrane] => LPA(18:1(11Z)/0:0) [Endoplasmic Reticulum Membrane]
4. Stearidonoyl-CoA + LPA(18:1(11Z)/0:0) => Coenzyme A + PA(18:1(11Z)/18:4(6Z,9Z,12Z,15Z)); catalyst: 1-acyl-sn-glycerol-3-phosphate acyltransferase beta (Agpat2)
5. Water + PA(18:1(11Z)/18:4(6Z,9Z,12Z,15Z)) => DG(18:1(11Z)/18:4(6Z,9Z,12Z,15Z)/0:0) + Phosphate; catalyst: Phosphatidate phosphatase LPIN1 (Lpin1)
6. DG(18:1(11Z)/18:4(6Z,9Z,12Z,15Z)/0:0) + Gondoyl-CoA => Coenzyme A + TG(18:1(11Z)/18:4(6Z,9Z,12Z,15Z)/20:1(11Z)); catalyst: Diacylglycerol O-acyltransferase 1 (Dgat1)

Linked pathways:
Glycolysis via Dihydroxyacetone phosphate

Proteins:
Diacylglycerol O-acyltransferase 1 (Dgat1, Q9Z2A7); Glycerol-3-phosphate acyltransferase 1, mitochondrial (Gpam, Q61586); Phosphatidate phosphatase LPIN1 (Lpin1, Q91ZP3); 1-acyl-sn-glycerol-3-phosphate acyltransferase beta (Agpat2, Q8K3K7); Glycerol-3-phosphate dehydrogenase [NAD(+)], cytoplasmic (Gpd1, P13707)

Metabolites:
Coenzyme A; DG(18:1(11Z)/18:4(6Z,9Z,12Z,15Z)/0:0); Dihydroxyacetone phosphate; Glycerol 3-phosphate; Gondoyl-CoA; Hydrogen Ion; LPA(18:1(11Z)/0:0); NAD; NADH; PA(18:1(11Z)/18:4(6Z,9Z,12Z,15Z)); Phosphate; Stearidonoyl-CoA; TG(18:1(11Z)/18:4(6Z,9Z,12Z,15Z)/20:1(11Z)); Water; cis-Vaccenoyl-CoA